The Consensus Genome-Scale Metabolic Model of Yeast (hongzhonglu/digital_cell_course): Glycolysis / gluconeogenesis
Organism: Saccharomyces cerevisiae S288C
25 reactions and 41 genes.

1. mitochondrial alcohol dehydrogenase (r_0165), EC 1.1.1.1
   acetaldehyde + H+ + NADH → ethanol + NAD  (mitochondrion)
   Genes: ADH4 or ADH3
   Evidence: PMID 12499363

2. aldehyde dehydrogenase (acetylaldehyde, NAD) (r_0174), EC 1.2.1.5
   acetaldehyde + H2O + NAD → acetate + 2 H+ + NADH  (mitochondrion)
   Genes: ALD4
   Evidence: PMID 15256563

3. D-fructose 1-phosphate D-glyceraldehyde-3-phosphate-lyase (r_0322), EC 4.1.2.13
   D-fructose 1-phosphate ⇌ D-glyceraldehyde + dihydroxyacetone phosphate  (cytoplasm)
   Genes: FBA1

4. fructose-bisphosphate aldolase (r_0450), EC 4.1.2.13
   D-fructose 1,6-bisphosphate ⇌ dihydroxyacetone phosphate + glyceraldehyde 3-phosphate  (cytoplasm)
   Genes: FBA1
   Evidence: PMID 8435847

5. sedoheptulose 1,7-bisphosphate D-glyceraldehyde-3-phosphate-lyase (r_0990), EC 4.1.2.13
   sedoheptulose 1,7-bisphosphate ⇌ D-erythrose 4-phosphate + dihydroxyacetone phosphate  (cytoplasm)
   Genes: FBA1

6. triose-phosphate isomerase (r_1054), EC 5.3.1.1
   dihydroxyacetone phosphate ⇌ glyceraldehyde 3-phosphate  (cytoplasm)
   Genes: TPI1
   Evidence: PMID 6759603

7. glyceraldehyde-3-phosphate dehydrogenase (r_0486), EC 1.2.1.12
   glyceraldehyde 3-phosphate + NAD + phosphate ⇌ 1,3-bisphospho-D-glycerate + H+ + NADH  (cytoplasm)
   Genes: TDH3 or TDH1 or TDH2
   Evidence: PMID 3905788

8. diphosphoglyceromutase (r_0356), EC 5.4.2.11
   1,3-bisphospho-D-glycerate ⇌ 2,3-bisphospho-D-glyceric acid + H+  (cytoplasm)
   Genes: GPM1
   Evidence: PMID 6313356

9. phosphoglycerate kinase (r_0892), EC 2.7.2.3
   1,3-bisphospho-D-glycerate + ADP ⇌ 3-phosphonato-D-glycerate(3-) + ATP  (cytoplasm)
   Genes: PGK1
   Evidence: PMID 6347186

10. phosphoglycerate mutase (r_0893), EC 5.4.2.11
   3-phosphonato-D-glycerate(3-) ⇌ 2-phospho-D-glyceric acid  (cytoplasm)
   Genes: YOR283W or GPM1
   Evidence: PMID 3033435

11. enolase (r_0366), EC 4.2.1.11
   2-phospho-D-glyceric acid ⇌ H2O + phosphoenolpyruvate  (cytoplasm)
   Genes: ERR2 or ENO1 or ENO2 or ERR3 or ERR1
   Evidence: PMID 7520111

12. pyruvate kinase (r_0962), EC 2.7.1.40
   ADP + H+ + phosphoenolpyruvate → ATP + pyruvate  (cytoplasm)
   Genes: CDC19 or PYK2
   Evidence: PMID 6185493

13. pyruvate decarboxylase (r_0959), EC 4.1.1.-, 4.1.1.1, 4.1.1.43, 4.1.1.74
   H+ + pyruvate → acetaldehyde + CO2  (cytoplasm)
   Genes: PDC6 or PDC1 or PDC5

14. aldehyde dehydrogenase (acetaldehyde, NADP) (r_0173), EC 1.2.1.4
   acetaldehyde + H2O + NADP(+) → acetate + 2 H+ + NADPH  (cytoplasm)
   Genes: ALD6
   Evidence: PMID 15256563

15. pyruvate decarboxylase (acetoin-forming) (r_0960), EC 4.1.1.-, 4.1.1.1, 4.1.1.43, 4.1.1.74
   acetaldehyde + H+ + pyruvate → (R)-acetoin + CO2  (cytoplasm)
   Genes: PDC6 or PDC1 or PDC5
   Evidence: PMID 12902239

16. alcohol dehydrogenase, (acetaldehyde to ethanol) (r_2115), EC 1.1.1.1
   acetaldehyde + H+ + NADH → ethanol + NAD  (cytoplasm)
   Genes: ADH5 or ADH1
   Evidence: PMID 12499363

17. acetaldehyde dehydrogenase (r_2116), EC 1.2.1.3
   acetaldehyde + H2O + NAD → acetate + 2 H+ + NADH  (cytoplasm)
   Genes: HFD1 or ALD2 or ALD5 or ALD4
   Note: MetaNetX ID curated (PR #220) | KEGG ID curated (PR #220) | model.S(601,851) curated (PR #222)

18. hexokinase (D-fructose:ATP) (r_0533), EC 2.7.1.1
   ATP + D-fructose → ADP + D-fructose 6-phosphate + H+  (cytoplasm)
   Genes: NGK1 or HXK1 or HXK2

19. glucose-6-phosphate isomerase (r_0467), EC 5.3.1.9
   D-glucose 6-phosphate ⇌ D-fructose 6-phosphate  (cytoplasm)
   Genes: PGI1
   Evidence: PMID 8435847
   Note: alternative MetaNetX ID MNXR130328 (PR #220)

20. phosphofructokinase (r_0886), EC 2.7.1.11
   ATP + D-fructose 6-phosphate → ADP + D-fructose 1,6-bisphosphate + H+  (cytoplasm)
   Genes: PFK1 and PFK2
   Evidence: PMID 3007939

21. hexokinase (D-glucose:ATP) (r_0534), EC 2.7.1.1, 2.7.1.2
   ATP + D-glucose → ADP + D-glucose 6-phosphate + H+  (cytoplasm)
   Genes: NGK1 or GLK1 or HXK1 or HXK2 or EMI2
   Evidence: PMID 6394965

22. hexokinase (D-mannose:ATP) (r_0535), EC 2.7.1.1
   ATP + D-mannose → ADP + D-mannose 6-phosphate + H+  (cytoplasm)
   Genes: NGK1 or HXK1 or HXK2

23. phosphofructokinase (s7p) (r_0887), EC 2.7.1.11
   ATP + sedoheptulose 7-phosphate → ADP + H+ + sedoheptulose 1,7-bisphosphate  (cytoplasm)
   Genes: PFK1 and PFK2

24. pyruvate dehydrogenase (r_0961), EC 1.2.4.1, 1.8.1.4, 2.3.1.12
   CoA + NAD + pyruvate → acetyl-CoA + CO2 + NADH  (mitochondrion)
   Genes: PDB1 and PDA1 and LPD1 and PDX1 and LAT1
   Evidence: PMID 8433986

25. alpha-D-Glucose 6-phosphate ketol-isomerase (r_4288), EC 5.1.3.15
   alpha-D-Glucose 6-phosphate ⇌ beta-D-Glucose 6-phosphate  (cytoplasm)
   Genes: YMR099C
   Note: added after new annotation (PR #142)